AGORA2 Acinetobacter baumannii BZICU 2, a genome-scale metabolic model of Acinetobacter baumannii BZICU 2: subsystems with one or two reactions

Polycyclic aromatic hydrocarbon degradation
1. Salicylate hydroxylase (EC 1.14.13.1)
   1-Hydroxy-2-naphthoate + 2 H+ + NADH + O2 => 1,2-Naphthalenediol + CO2 + H2O + NAD+  (cytosol)
   Genes: B312_RS0115595
2. salicylate,NADH:oxygen oxidoreductase (1-hydroxylating, decarboxylating), EC 1.14.13.1
   H+ + NADH + O2 + Salicylic acid, o-Hydroxybenzoic acid => Catechol + CO2 + H2O + NAD+  (cytosol)
   Genes: B312_RS0115595

Carbon fixation pathways in prokaryotes
1. 3-Hydroxypropionyl-CoA hydro-lyase
   3-hydroxypropanoyl-CoA(4-) <=> H2O + acryloyl-CoA(4-)  (cytosol)
   Genes: B312_RS0111970 or B312_RS0107595 or B312_RS0106795 or B312_RS0103755 or B312_RS0104175 or B312_RS0108465

Aminobenzoate degradation
1. 4-Nitrophenyl phosphate phosphohydrolase, EC 3.1.3.1, 3.1.3.2, 3.1.3.41
   4-nitrophenyl phosphate(2-) + H2O => H+ + phosphate + 4-Hydroxynitrobenzene, p-Nitrophenol  (cytosol)
   Genes: B312_RS0117150 or B312_RS0103980
2. Acylamide aminohydrolase, EC 3.5.1.4
   Benzamide + H2O => benzoate + Ammonium  (cytosol)
   Genes: B312_RS0104885

Phosphonate and phosphinate metabolism
1. 2 aminoethylphosphonate pyruvate transaminase, EC 2.6.1.37
   (2-Aminoethyl)phosphonate + Pyruvate => L-alanine + Phosphonoacetaldehyde  (cytosol)
   Genes: B312_RS0112005

Transport, extracellular
1. Benzamide diffusion extracellular to periplasm
   Benzamide [extracellular space] <=> Benzamide [periplasm]
2. Indole-3-pyruvate decarboxylase, EC 4.1.1.43, 4.1.1.74
   H+ + Indolepyruvate <=> CO2 + indol-3-ylacetaldehyde  (cytosol)
   Genes: B312_RS0103260

Nucleotide sugar metabolism
1. Glucose-1-Phosphate Thymidylyltransferase, EC 2.7.7.24
   dTTP + D-Glucose 1-phosphate + H+ => dTDP-glucose(2-) + Diphosphate  (cytosol)
   Genes: B312_RS0118040
2. DTDPglucose 4, 6-Dehydratase, EC 4.2.1.46
   dTDP-glucose(2-) => dTDP-4-dehydro-6-deoxy-alpha-D-glucose(2-) + H2O  (cytosol)
   Genes: B312_RS0118030

Galactose metabolism
1. UTP-Glucose-1-Phosphate Uridylyltransferase, EC 2.7.7.9
   D-Glucose 1-phosphate + H+ + UTP <=> Diphosphate + UDPglucose  (cytosol)
   Genes: B312_RS0118105
2. UDPglucose 4-Epimerase, EC 5.1.3.2
   UDPglucose <=> UDP-D-galactose(2-)  (cytosol)
   Genes: B312_RS0101145 or B312_RS0118090

tRNA Charging
1. glutamyl-tRNA reductase, EC 1.2.1.70
   L-Glutamyl-tRNA(Glu) + H+ + NADPH => L-Glutamate 1-semialdehyde + NADP+ + tRNA (Glu)  (cytosol)
   Genes: B312_RS0100135
2. Glutamyl-tRNA synthetase, EC 6.1.1.17
   ATP + L-glutamate + tRNA (Glu) => AMP + L-Glutamyl-tRNA(Glu) + Diphosphate  (cytosol)
   Genes: B312_RS0105180

Miscellaneous
1. Carboxylic Acid Dissociation, EC 4.2.1.1
   CO2 + H2O <=> H+ + Bicarbonate  (cytosol)
   Genes: B312_RS0105085 or B312_RS0107020

Biosynthesis of siderophore group nonribosomal peptides
1. isochorismatase, EC 3.3.2.1
   H2O + Isochorismate => 2,3-Dihydro-2,3-dihydroxybenzoate + Pyruvate  (cytosol)
   Genes: B312_RS0115835

Aminophosphonate metabolism
1. phosphonoacetaldehyde hydrolase, EC 3.11.1.1
   H2O + Phosphonoacetaldehyde => Acetaldehyde + phosphate  (cytosol)
   Genes: B312_RS0112000

Oxidative phosphorylation
1. Inorganic Diphosphatase, EC 3.6.1.1
   H2O + Diphosphate => H+ + 2 phosphate  (cytosol)
   Genes: B312_RS0114030

Starch and sucrose metabolism
1. alpha,alpha-trehalose-phosphate synthase (UDP-forming), EC 2.4.1.15
   D-Glucose 6-phosphate + UDPglucose => H+ + alpha,alpha-Trehalose 6-phosphate + UDP  (cytosol)
   Genes: B312_RS0118485
2. trehalose-phosphatase, EC 3.1.3.12
   H2O + alpha,alpha-Trehalose 6-phosphate => phosphate + Trehalose  (cytosol)
   Genes: B312_RS0118490